Xylene degradation - Streptomyces sp. Mg1
KEGG pathway strm00622
Organism: Streptomyces sp. Mg1 (Prokaryotes > Bacteria > Actinomycetota > Streptomyces)
Derived from the reference map by orthology, which does not show that the pathway is active here.
Class: Metabolism > Xenobiotics biodegradation and metabolism

[Reactions]
p-Tolualdehyde => Toluate. p-Tolualdehyde + NADP+ + H2O <=> Toluate + NADPH + H+ (R05289, EC 1.2.1.28). Catalysed by benzaldehyde dehydrogenase (NAD): M444_29625.
2-Methylbenzaldehyde => o-Toluate. 2-Methylbenzaldehyde + NADP+ + H2O <=> o-Toluate + NADPH + H+ (R05663, EC 1.2.1.28). Catalysed by benzaldehyde dehydrogenase (NAD): M444_29625.
3-Methylbenzaldehyde => m-Methylbenzoate. 3-Methylbenzaldehyde + NADP+ + H2O <=> m-Methylbenzoate + NADPH + H+ (R05664, EC 1.2.1.28). Catalysed by benzaldehyde dehydrogenase (NAD): M444_29625.
4-Hydroxy-2-oxopentanoate => Pyruvate + Acetaldehyde. Acetaldehyde + Pyruvate <=> 4-Hydroxy-2-oxopentanoate (R00750, EC 4.1.3.39). Catalysed by 4-hydroxy 2-oxovalerate aldolase: M444_14905.
Acetaldehyde <=> Acetyl-CoA. Acetaldehyde + CoA + NAD+ <=> Acetyl-CoA + NADH + H+ (R00228, EC 1.2.1.10). Catalysed by acetaldehyde dehydrogenase: M444_14910.
2-Hydroxy-5-methyl-cis,cis-muconate <=> 2-Oxo-5-methyl-cis-muconate (R05389, EC 5.3.2.6). Catalysed by 4-oxalocrotonate tautomerase: M444_02740, M444_37660.

[Compounds on the reference map, across all species]
Pyruvate; Acetyl-CoA; Acetaldehyde; Propanoyl-CoA; Propanal; 2-Hydroxy-2,4-pentadienoate; Toluate; 2,3-Dihydroxytoluene; 4-Hydroxy-2-oxopentanoate; 2-Hydroxy-6-keto-2,4-heptadienoate; p-Cymene; p-Cumic alcohol; 4-Isopropylbenzaldehyde; p-Cumate; cis-2,3-Dihydroxy-2,3-dihydro-p-cumate; 2,3-Dihydroxy-p-cumate; 2-Hydroxy-3-carboxy-6-oxo-7-methylocta-2,4-dienoate; 2-Hydroxy-6-oxo-7-methylocta-2,4-dienoate; 1,6-Dihydroxy-5-methylcyclohexa-2,4-dienecarboxylate; cis-1,2-Dihydroxy-4-methylcyclohexa-3,5-diene-1-carboxylate; 4-Methylcatechol; 1,2-Dihydroxy-6-methylcyclohexa-3,5-dienecarboxylate; p-Xylene; 4-Methylbenzyl alcohol; p-Tolualdehyde; 2-Hydroxy-5-methyl-cis,cis-muconic semialdehyde; 4-Hydroxy-2-oxohexanoic acid; m-Xylene; 3-Methylbenzaldehyde; m-Methylbenzoate; o-Xylene; 2-Methylbenzyl alcohol; 2-Methylbenzaldehyde; o-Toluate; 3-Methylbenzyl alcohol; 2-Hydroxy-5-methyl-cis,cis-muconate; 2-Oxo-5-methyl-cis-muconate; 2-Hydroxy-cis-hex-2,4-dienoate

[Related pathways]
Glycolysis / Gluconeogenesis; Citrate cycle (TCA cycle); Toluene degradation; Propanoate metabolism
